# Cardiolipin Biosynthesis CL(14:0/14:0/20:4(5Z,8Z,11Z,14Z)/14:0) (SMP0273438)

Organism: Mus musculus
Category: Metabolite Pathway / Metabolic

## Description
Cardiolipin (CL) is an important component of the inner mitochondrial membrane where it constitutes about 20% of the total lipid composition. It is essential for the optimal function of numerous enzymes that are involved in mitochondrial energy metabolism (Wikipedia). Cardiolipin biosynthesis occurs mainly in the mitochondria, but there also exists an alternative synthesis route for CDP-diacylglycerol that takes place in the endoplasmic reticulum. This second route may supplement this pathway. All membrane-localized enzymes are coloured dark green in the image. First, dihydroxyacetone phosphate (or glycerone phosphate) from glycolysis is used by the cytosolic enzyme glycerol-3-phosphate dehydrogenase [NAD(+)] to synthesize sn-glycerol 3-phosphate. Second, the mitochondrial outer membrane enzyme glycerol-3-phosphate acyltransferase esterifies an acyl-group to the sn-1 position of sn-glycerol 3-phosphate to form 1-acyl-sn-glycerol 3-phosphate (lysophosphatidic acid or LPA). Third, the enzyme 1-acyl-sn-glycerol-3-phosphate acyltransferase converts LPA into phosphatidic acid (PA or 1,2-diacyl-sn-glycerol 3-phosphate) by esterifying an acyl-group to the sn-2 position of the glycerol backbone. PA is then transferred to the inner mitochondrial membrane to continue cardiolipin synthesis. Fourth, magnesium-dependent phosphatidate cytidylyltransferase catalyzes the conversion of PA into CDP-diacylglycerol. Fifth, CDP-diacylglycerol--glycerol-3-phosphate 3-phosphatidyltransferase synthesizes phosphatidylglycerophosphate (PGP). Sixth, phosphatidylglycerophosphatase and protein-tyrosine phosphatase dephosphorylates PGP to form phosphatidylglycerol (PG). Last, cardiolipin synthase catalyzes the synthesis of cardiolipin by transferring a phosphatidyl group from a second CDP-diacylglycerol to PG. It requires a divalent metal cation cofactor.

## Proteins
Glycerol-3-phosphate dehydrogenase [NAD(+)], cytoplasmic (Gpd1, P13707); Glycerol-3-phosphate dehydrogenase [NAD(+)], cytoplasmic (Gpd1, Q5DTS5); 1-Acyl-sn-glycerol-3-phosphate acyltransferase epsilon (Agpat5, Q9D1E8); 1-acyl-sn-glycerol-3-phosphate acyltransferase epsilon (Agpat5, Q8CGN6); Phosphatidate cytidylyltransferase 2 (Cds2, Q99L43); Phosphatidate cytidylyltransferase 2 (Cds2, Q6NSU1); CDP-diacylglycerol--glycerol-3-phosphate 3-phosphatidyltransferase, mitochondrial (Pgs1, Q8BHF7); CDP-diacylglycerol--glycerol-3-phosphate 3-phosphatidyltransferase, mitochondrial (Pgs1, Q8R4R7); Phosphatidylglycerophosphatase and protein-tyrosine phosphatase 1 (Ptpmt1, Q66GT5); Phosphatidylglycerophosphatase and protein-tyrosine phosphatase 1 (Ptpmt1, Q9D622); Glycerol-3-phosphate acyltransferase; Cardiolipin synthase

## Genes in the diagram
Gpam, Crls1

## Metabolites
CDP-DG(14:0/14:0); Coenzyme A; Cytidine monophosphate; Cytidine triphosphate; Dihydroxyacetone phosphate; Glycerol 3-phosphate; Hydrogen Ion; LysoPA(14:0/0:0); NAD; NADH; PA(14:0/14:0); PG(16:0/16:0); PGP(14:0/14:0); Phosphate; Pyrophosphate; Tetradecanoyl-CoA ; Water

## Reactions among these elements
1. Dihydroxyacetone phosphate + NADH => Glycerol 3-phosphate + NAD; enzyme: Glycerol-3-phosphate dehydrogenase [NAD(+)], cytoplasmic (Gpd1)
2. CDP-DG(14:0/14:0) + Glycerol 3-phosphate => PGP(14:0/14:0) + Cytidine monophosphate; enzyme: CDP-diacylglycerol--glycerol-3-phosphate 3-phosphatidyltransferase, mitochondrial
3. Tetradecanoyl-CoA  + Glycerol 3-phosphate => Coenzyme A + LysoPA(14:0/0:0); enzyme: Glycerol-3-phosphate acyltransferase (Gpam), glycerol-3-phosphate acyltransferase
4. LysoPA(14:0/0:0) + Tetradecanoyl-CoA  => Coenzyme A + PA(14:0/14:0); enzyme: 1-Acyl-sn-glycerol-3-phosphate acyltransferase epsilon

## References
PMID 3027100, PMID 3755721, PMID 3015943, PMID 1721057, PMID 16682971, PMID 16141072